Butanoate metabolism in an organism or community that the file does not name
Subsystem of S88_minglc_871_04-11-2021 (andreas-wagner-uzh/community-assembly-2022), a genome-scale metabolic model of an organism or community that the file does not name. It holds 3 reactions.
The model file names no subsystems; reactions are grouped by the subsystem or pathway that their identifiers have in BiGG, VMH, KEGG or MetaCyc, so a group may be only a fragment of its pathway.

1. butanal:NADP+ oxidoreductase (CoA-acylating) (R01173)
   NADP + CoA + btal → NADPH + H+ + btcoa  (cytosol)

2. (R)-Malate hydro-lyase (R02419)
   mal-D ⇌ H2O + Maleate  (cytosol)

3. Maleate cis-trans-isomerase (R01087)
   Maleate → fum  (cytosol)